Integrated stress response (ISR) signaling pathway - Peribacillus sp. S4
KEGG pathway pers04156
Organism: Peribacillus sp. S4 (Prokaryotes > Bacteria > Bacilli > Peribacillus)
Genes are placed on KEGG's reference pathway by orthology. The organism may not use every step.
Only part of this genome's gene assignments is listed here.
Class: Cellular Processes > Cell growth and death

## Genes
  dnaK (ACJ9PY_17850): molecular chaperone DnaK [K04043]
  groL (ACJ9PY_01660): chaperonin GroEL [K04077; EC 5.6.1.7]
